2702.327 (emmamglass/bacterialvaginosis_interactions): Pantothenate and CoA biosynthesis
Organism: Gardnerella vaginalis
9 reactions and 7 genes.
The model file names no subsystems; reactions are grouped by the subsystem or pathway that their identifiers have in BiGG, VMH, KEGG or MetaCyc, so a group may be only a fragment of its pathway.
Identifiers like gvh:HMPREF9231_0081 are KEGG genes, often of other species, which seem to stand in for this genome's matching genes.

- Pantoate + NADP <=> 2-Dehydropantoate + NADPH + H+ in the cytosol. (R)-Pantoate:NADP+ 2-oxidoreductase (EC 1.1.1.169), encoded by gvh:HMPREF9231_0081.
- apo-ACP + CoA <=> ACP + Adenosine 3-5-bisphosphate in the cytosol. CoA:apo-[acyl-carrier-protein] pantetheinephosphotransferase (EC 2.7.8.-, 2.7.8.7), encoded by gvh:HMPREF9231_0309.
- Pantetheine + ATP <=> Phosphopantetheine + ADP + H+ in the cytosol. ATP:pantothenate 4'-phosphotransferase (EC 2.7.1.33, 2.7.1.34), encoded by gvh:HMPREF9231_0649.
- ATP + Phosphopantetheine => PPi + Dephospho-CoA in the cytosol. Pantetheine-Phosphate Adenylyltransferase (EC 2.7.7.3), encoded by gvh:HMPREF9231_0402.
- Dephospho-CoA + ATP => ADP + CoA + H+ in the cytosol. Dephospho-Coa Kinase (EC 2.7.1.24), encoded by gvg:HMPREF0421_20978 or gva:HMPREF0424_0605.
- N-Pantothenoylcysteine + ATP <=> (R)-4'-Phosphopantothenoyl-L-cysteine + ADP + H+ in the cytosol. ATP:pantothenate 4'-phosphotransferase (EC 2.7.1.33), encoded by gvh:HMPREF9231_0649.
- 2 Pyruvate + H+ => ALCTT + CO2 in the cytosol. Acetolactate Synthase (EC 2.2.1.6), encoded by gvg:HMPREF0421_20896.
- H2O + Pantetheine <=> Cysteamine + PAN in the cytosol. (R)-pantetheine amidohydrolase (EC 3.5.1.92), no gene assigned.
- PAN + ATP <=> 4-phosphopantothenate + ADP + H+ in the cytosol. ATP:pantothenate 4'-phosphotransferase (EC 2.7.1.33), encoded by gvh:HMPREF9231_0649.

Genes: gvh:HMPREF9231_0081, gvg:HMPREF0421_20978, gva:HMPREF0424_0605, gvh:HMPREF9231_0309, gvh:HMPREF9231_0649, gvg:HMPREF0421_20896, gvh:HMPREF9231_0402